Pathway: Tryptophan metabolism - Arthrobacter sp. YN
KEGG pathway arn00380
Organism: Arthrobacter sp. YN (Prokaryotes > Bacteria > Actinomycetota > Arthrobacter)
Derived from the reference map by orthology, which does not show that the pathway is active here.
Only part of this genome's gene assignments is listed here.
Class: Metabolism > Amino acid metabolism

[Reactions]
- L-Tryptophan => L-Formylkynurenine. L-Tryptophan + Oxygen <=> L-Formylkynurenine (R00678, EC 1.13.11.11). Catalysed by tryptophan 2,3-dioxygenase: kynA (CGK93_12025).
- 3-Hydroxy-L-kynurenine => 3-Hydroxyanthranilate. 3-Hydroxy-L-kynurenine + H2O <=> 3-Hydroxyanthranilate + L-Alanine (R02668, EC 3.7.1.3). Catalysed by kynureninase: CGK93_12020.
- 2-Amino-3-carboxymuconate semialdehyde => 2-Aminomuconate semialdehyde. 2-Amino-3-carboxymuconate semialdehyde <=> 2-Aminomuconate semialdehyde + CO2 (R04323, EC 4.1.1.45). Catalysed by aminocarboxymuconate-semialdehyde decarboxylase: CGK93_11830.
- 3-Hydroxyanthranilate => Cinnavalininate. 2 3-Hydroxyanthranilate + 4 Oxygen <=> Cinnavalininate + 2 Superoxide + 2 Hydrogen peroxide + 2 H+ (R02670, EC 1.11.1.6). Catalysed by catalase: CGK93_11385, CGK93_17385.
- (Indol-3-yl)acetamide => Indole-3-acetate. (Indol-3-yl)acetamide + H2O <=> Indole-3-acetate + Ammonia (R03096, EC 3.5.1.4). Catalysed by amidase: CGK93_00675, CGK93_04465, CGK93_10575, CGK93_20105.
- L-Formylkynurenine => Formylanthranilate. L-Formylkynurenine + H2O <=> Formylanthranilate + L-Alanine (R03936, EC 3.7.1.3). Catalysed by kynureninase: CGK93_12020.
- L-Kynurenine => Anthranilate. L-Kynurenine + H2O <=> Anthranilate + L-Alanine (R00987, EC 3.7.1.3). Catalysed by kynureninase: CGK93_12020.
- 2-Oxoadipate => Glutaryl-CoA. 2-Oxoadipate + CoA + NAD+ <=> Glutaryl-CoA + CO2 + NADH + H+ (R01933, EC 1.2.1.-). Catalysed by dihydrolipoyl dehydrogenase: lpdA (CGK93_09035).
- Glutaryl-CoA => Crotonoyl-CoA. Glutaryl-CoA + Electron-transferring flavoprotein <=> Crotonoyl-CoA + Reduced electron-transferring flavoprotein + CO2 (R02488, EC 1.3.8.6). Catalysed by glutaryl-CoA dehydrogenase: CGK93_02600, CGK93_03925, CGK93_04990, CGK93_07770, CGK93_17215.
- Crotonoyl-CoA => (S)-3-Hydroxybutanoyl-CoA. (S)-3-Hydroxybutanoyl-CoA <=> Crotonoyl-CoA + H2O (R03026, EC 4.2.1.17). Catalysed by enoyl-CoA hydratase: CGK93_02540.
- Acetoacetyl-CoA => Acetyl-CoA. 2 Acetyl-CoA <=> CoA + Acetoacetyl-CoA (R00238, EC 2.3.1.9). Catalysed by acetyl-CoA C-acetyltransferase: CGK93_02385, CGK93_12465, CGK93_16875.
